1118060.3 (emmamglass/ProbioticsAndWomensHealth): Valine, leucine and isoleucine biosynthesis
Organism: Enorma massiliensis phI
17 reactions and 12 genes.
The model file names no subsystems; reactions are grouped by the subsystem or pathway that their identifiers have in BiGG, VMH, KEGG or MetaCyc, so a group may be only a fragment of its pathway.
Gene identifiers with a prefix, such as eyy:EGYY_18330, appear to be sequence matches in KEGG and can belong to other species.

reaction | equation | compartment | EC | gene rule | PMID
rxn30334_c: (S)-2-acetolactate pyruvate-lyase (carboxylating) | 2 Pyruvate + H+ -> CO2 + (2S)-2-hydroxy-2-methyl-3-oxobutanoate | cytosol | 2.2.1.6, 4.1.3.18 | eyy:EGYY_18330 or ele:Elen_1876 | -
rxn35351_c: (R)-2,3-Dihydroxy-3-methylbutanoate:NADP+ oxidoreductase (isomerizing) | NADPH + H+ + (2S)-2-hydroxy-2-methyl-3-oxobutanoate <-> NADP + (2R)-2,3-dihydroxy-3-methylbutanoate | cytosol | 1.1.1.86 | aeq:AEQU_1128 | -
rxn35527_c: (R)-2,3-Dihydroxy-3-methylbutanoate hydro-lyase | (2R)-2,3-dihydroxy-3-methylbutanoate -> H2O + 3-Methyl-2-oxobutanoate | cytosol | 4.2.1.9 | ccu:Ccur_08860 | -
rxn30151_c: 2-Isopropylmalate Synthase | 3-Methyl-2-oxobutanoate + H2O + Acetyl-CoA -> 2-Isopropylmalate + CoA + H+ | cytosol | 2.3.3.13, 4.1.3.12 | csci:HDCHBGLK_03218 or rim:ROI_02210 or bpb:bpr_I2255 or pcat:Pcatena_02730 | -
rxn27543_c: Isopropylmalate Isomerase | 2-Isopropylmalate <-> H2O + 2-Isopropylmaleate | cytosol | 4.2.1.33 | pcat:Pcatena_02750 or pcat:Pcatena_02740 | -
rxn33015_c: Isopropylmalate Isomerase | 3-Isopropylmalate <-> 2-Isopropylmaleate + H2O | cytosol | 4.2.1.33 | pcat:Pcatena_02750 or pcat:Pcatena_02740 | -
rxn29946_c: Valine--Pyruvate Aminotransferase | Pyruvate + L-Valine <-> L-Alanine + 3-Methyl-2-oxobutanoate | cytosol | 2.6.1.66 | caer:CSV91_00450 | -
rxn32500_c: (S)-2-Acetolactate methylmutase | (2S)-2-hydroxy-2-methyl-3-oxobutanoate <-> 2-Oxo-3-hydroxyisovalerate | cytosol | 1.1.1.86, 5.4.99.3 | aeq:AEQU_1128 | -
rxn31783_c: (R)-2,3-Dihydroxy-3-methylbutanoate:NADP+ oxidoreductase | NADP + 2,3-Dihydroxy-isovalerate <-> NADPH + H+ + 2-Oxo-3-hydroxyisovalerate | cytosol | 1.1.1.86 | aeq:AEQU_1128 | -
rxn27818_c: Dihydroxy-Acid Dehydratase | 2,3-Dihydroxy-3-methylvalerate -> H2O + 3MOP | cytosol | 4.2.1.9 | ccu:Ccur_08860 | -
rxn37956_c: (2R,3S)-3-isopropylmalate:NAD+ oxidoreductase | 3-Isopropylmalate + NAD <-> 2-isopropyl-3-oxosuccinate + NADH + H+ | cytosol | 1.1.1.85 | aeq:AEQU_1785 | -
rxn32196_c: (R)-2-Methylmalate Hydro-Lyase | D-Citramalate <-> H2O + Citraconate | cytosol | 4.2.1.35 | pcat:Pcatena_02750 or pcat:Pcatena_02740 | -
rxn33387_c: 2-methylmaleate hydratase | Citraconate + H2O <-> D-erythro-3-Methylmalate | cytosol | - | pcat:Pcatena_02750 or pcat:Pcatena_02740 | -
rxn32091_c: (2R,3S)-3-methylmalate:NAD+ oxidoreductase | D-erythro-3-Methylmalate + NAD -> NADH + CO2 + 2-Oxobutyrate | cytosol | 1.1.1.85 | aeq:AEQU_1785 | -
rxn27667_c: Acetolactate Synthase | Pyruvate + H+ + 2-Oxobutyrate <-> CO2 + 2-Aceto-2-hydroxybutanoate | cytosol | 2.2.1.6 | eyy:EGYY_18330 or ele:Elen_1876 | -
rxn32798_c: (S)-2-Aceto-2-hydroxybutanoate:NADP+ oxidoreductase (isomerizing) | 2-Aceto-2-hydroxybutanoate <-> (R)-3-Hydroxy-3-methyl-2-oxopentanoate | cytosol | 1.1.1.86, 5.4.99.3 | aeq:AEQU_1128 | -
rxn31982_c: (R)-2,3-Dihydroxy-3-methylpentanoate:NADP+ oxidoreductase | NADP + 2,3-Dihydroxy-3-methylvalerate <-> NADPH + H+ + (R)-3-Hydroxy-3-methyl-2-oxopentanoate | cytosol | 1.1.1.86 | aeq:AEQU_1128 | -